sulfoquinovose degradation I in Enterobacter hormaechei
Subsystem of Enterobacter-Hormaechei (paromita98/RECONSTRUCTION-OF-GENOME-SCALE-METABOLIC-MODEL), a genome-scale metabolic model of Enterobacter hormaechei. It holds 4 reactions and 4 genes.

reaction | equation | compartment | EC | gene rule | PMID
sulfoquinovose isomerase | 6-deoxy-6-sulfo-D-glucopyranose <-> 6-deoxy-6-sulfo-D-fructofuranose | cytosol | 5.3.1.31 | NZ_CP035385_1_4774170_4775408 | -
sulfofructose kinase | ATP + 6-deoxy-6-sulfo-D-fructofuranose -> H+ + ADP + 6-deoxy-1-O-phosphonato-6-sulfonato-D-fructofuranose | cytosol | 2.7.1.184 | NZ_CP035385_1_4772216_4771323 | -
sulfofructosephosphate aldolase | 6-deoxy-1-O-phosphonato-6-sulfonato-D-fructofuranose -> Glycerone-phosphate + 2-Hydroxy-3-oxopropane-1-sulfonate | cytosol | 4.1.2.57 | NZ_CP035385_1_4195206_4196057 | -
sulfolactaldehyde 3-reductase | H+ + NADH + 2-Hydroxy-3-oxopropane-1-sulfonate -> NAD + 2,3-Dihydroxypropane-1-sulfonate | cytosol | 1.1.1.373 | NZ_CP035385_1_4772372_4773247 | -

Genes: NZ_CP035385_1_4772372_4773247, NZ_CP035385_1_4772216_4771323, NZ_CP035385_1_4195206_4196057, NZ_CP035385_1_4774170_4775408